One subsystem of 1382922.3 (emmamglass/Bacterial_Pathogens_GENRE_Database), a genome-scale metabolic model of Helicobacter pylori oki128: 3 reactions and 3 genes.
The model file names no subsystems; reactions are grouped by the subsystem or pathway that their identifiers have in BiGG, VMH, KEGG or MetaCyc, so a group may be only a fragment of its pathway.
Identifiers like hpyd:HPOKI128_04340 are KEGG genes, often of other species, which seem to stand in for this genome's matching genes.

- Phosphate + Acetyl-CoA ⇌ Acetylphosphate + CoA in the cytosol. Acetyl-Coa:Phosphate Acetyltransferase (EC 2.3.1.8), encoded by hpyd:HPOKI128_04340.
- ATP + Acetate ⇌ ADP + Acetylphosphate in the cytosol. Acetate Kinase (Ec:2.7.2.1) (EC 2.7.2.15), encoded by hpyd:HPOKI128_04335.
- Taurine + (5-L-Glutamyl)-peptide ⇌ 5-Glutamyl-taurine + Peptide in the cytosol. (5-L-Glutamyl)-Peptide:Taurine 5-Glutamyltransferase (EC 2.3.2.2), encoded by hpf:HPF30_0271.

Genes: hpyd:HPOKI128_04340, hpyd:HPOKI128_04335, hpf:HPF30_0271

Subsystem: Taurine and hypotaurine metabolism